iTO977 (Fxe/biomodels): Purine metabolism
Organism: Saccharomyces cerevisiae S288C
29 reactions and 24 genes.

1. ADP-ribose ribophosphohydrolase, EC 3.6.1.13
   ADP-ribose ⇌ D-ribose 5-phosphate_C5H11O8P + AMP_C10H14N5O7P  (cytoplasm)
   Genes: YSA1 [YBR111C]

2. AMP deaminase, EC 3.5.4.6
   AMP_C10H14N5O7P → IMP_C10H13N4O8P + NH3_H3N  (cytoplasm)
   Genes: AMD1 [YML035C]

3. IMP cyclohydrolase, EC 3.5.4.10
   5-formamido-1-(5-phospho-D-ribosyl)imidazole-4-carboxamide_C10H15N4O9P ⇌ IMP_C10H13N4O8P  (cytoplasm)
   Genes: ADE16 [YLR028C] or ADE17 [YMR120C]

4. Adenylosuccinate synthetase, EC 6.3.4.4
   IMP_C10H13N4O8P + L-aspartate_C4H7NO4 + GTP_C10H16N5O14P3 → phosphate_H3O4P + GDP_C10H15N5O11P2 + N6-(1,2-dicarboxyethyl)-AMP_C14H18N5O11P  (cytoplasm)
   Genes: ADE12 [YNL220W]

5. 5',5'''-P-1,P-4-tetraphosphate phosphorylase, EC 2.7.7.53
   GDP_C10H15N5O11P2 + GTP_C10H16N5O14P3 → P1,P4-bis(5'-guanosyl) tetraphosphate_C20H28N10O21P4 + phosphate_H3O4P  (cytoplasm)
   Genes: APA1 [YCL050C]

6. Phosphoribosylamine--glycine ligase, EC 6.3.4.13
   glycine_C2H5NO2 + ATP_C10H16N5O13P3 + 5-phospho-D-ribosylamine_C5H12NO7P ⇌ N(1)-(5-phospho-D-ribosyl)glycinamide_C7H15N2O8P + phosphate_H3O4P + ADP_C10H15N5O10P2  (cytoplasm)
   Genes: ADE57 [YGL234W]

7. ATP adenylyltransferase, EC 2.7.7.53
   ATP_C10H16N5O13P3 + ADP_C10H15N5O10P2 → P1,P4-bis(5'-adenosyl) tetraphosphate_C20H28N10O19P4 + phosphate_H3O4P  (cytoplasm)
   Genes: APA2 [YDR530C]

8. Phosphoribosylaminoimidazole-succinocarboxamide synthase, EC 6.3.2.6
   1-(5-phospho-D-ribosyl)-5-amino-4-imidazolecarboxylate_C9H14N3O9P + L-aspartate_C4H7NO4 + ATP_C10H16N5O13P3 ⇌ phosphate_H3O4P + (2S)-2-[5-amino-1-(5-phospho-beta-D-ribosyl)imidazole-4-carboxamido]succinic acid_C13H19N4O12P + ADP_C10H15N5O10P2  (cytoplasm)
   Genes: ADE1 [YAR015W]

9. Adenylosuccinate lyase, EC 4.3.2.2
   (2S)-2-[5-amino-1-(5-phospho-beta-D-ribosyl)imidazole-4-carboxamido]succinic acid_C13H19N4O12P ⇌ 5-amino-1-(5-phospho-D-ribosyl)imidazole-4-carboxamide_C9H15N4O8P + fumarate_C4H4O4  (cytoplasm)
   Genes: ADE13 [YLR359W]

10. Phosphoribosylaminoimidazolecarboxamide formyltransferase, EC 2.1.2.3
   10-formyltetrahydrofolate_C20H23N7O7 + 5-amino-1-(5-phospho-D-ribosyl)imidazole-4-carboxamide_C9H15N4O8P ⇌ 5-formamido-1-(5-phospho-D-ribosyl)imidazole-4-carboxamide_C10H15N4O9P + tetrahydrofolate_C19H23N7O6  (cytoplasm)
   Genes: ADE16 [YLR028C] or ADE17 [YMR120C]

11. Adenylosuccinate lyase, EC 4.3.2.2
   N6-(1,2-dicarboxyethyl)-AMP_C14H18N5O11P ⇌ AMP_C10H14N5O7P + fumarate_C4H4O4  (cytoplasm)
   Genes: ADE13 [YLR359W]

12. 5',5'''-P-1,P-4-tetraphosphate phosphorylase, EC 2.7.7.53
   GTP_C10H16N5O14P3 + ADP_C10H15N5O10P2 → P1,P4-bis(5'-adenosyl) tetraphosphate_C20H28N10O19P4 + phosphate_H3O4P  (cytoplasm)
   Genes: APA1 [YCL050C]

13. Guanylate kinase, EC 2.7.4.8
   ATP_C10H16N5O13P3 + dGMP_C10H14N5O7P ⇌ dGDP_C10H15N5O10P2 + ADP_C10H15N5O10P2  (cytoplasm)
   Genes: GUK1 [YDR454C]

14. Guanylate kinase, EC 2.7.4.8
   GMP_C10H14N5O8P + ATP_C10H16N5O13P3 ⇌ GDP_C10H15N5O11P2 + ADP_C10H15N5O10P2  (cytoplasm)
   Genes: GUK1 [YDR454C]

15. Guanylate kinase, EC 2.7.4.8
   dATP_C10H16N5O12P3 + GMP_C10H14N5O8P ⇌ dADP_C10H15N5O9P2 + GDP_C10H15N5O11P2  (cytoplasm)
   Genes: GUK1 [YDR454C]

16. Phosphoribosylglycinamide formyltransferase, EC 2.1.2.2
   10-formyltetrahydrofolate_C20H23N7O7 + N(1)-(5-phospho-D-ribosyl)glycinamide_C7H15N2O8P → N(2)-formyl-N(1)-(5-phospho-D-ribosyl)glycinamide_C8H15N2O9P + tetrahydrofolate_C19H23N7O6  (cytoplasm)
   Genes: ADE8 [YDR408C]

17. Phosphoribosylformylglycinamidine synthase, EC 6.3.5.3
   L-glutamine_C5H10N2O3 + N(2)-formyl-N(1)-(5-phospho-D-ribosyl)glycinamide_C8H15N2O9P + ATP_C10H16N5O13P3 → 2-formamido-N(1)-(5-phospho-D-ribosyl)acetamidine_C8H16N3O8P + L-glutamate_C5H9NO4 + phosphate_H3O4P + ADP_C10H15N5O10P2  (cytoplasm)
   Genes: ADE6 [YGR061C]

18. Phosphoribosylformylglycinamidine cyclo-ligase, EC 6.3.3.1
   2-formamido-N(1)-(5-phospho-D-ribosyl)acetamidine_C8H16N3O8P + ATP_C10H16N5O13P3 → phosphate_H3O4P + 5-amino-1-(5-phospho-D-ribosyl)imidazole_C8H14N3O7P + ADP_C10H15N5O10P2  (cytoplasm)
   Genes: ADE57 [YGL234W]

19. Phosphoribosylaminoimidazole carboxylase, EC 4.1.1.21
   1-(5-phospho-D-ribosyl)-5-amino-4-imidazolecarboxylate_C9H14N3O9P ⇌ CO2_CO2 + 5-amino-1-(5-phospho-D-ribosyl)imidazole_C8H14N3O7P  (cytoplasm)
   Genes: ADE2 [YOR128C]

20. Probable inosine-5'-monophosphate dehydrogenase IMD3, EC 1.1.1.205
   NAD(+)_C21H27N7O14P2 + IMP_C10H13N4O8P → NADH_C21H29N7O14P2 + xanthosine 5'-phosphate_C10H13N4O9P  (cytoplasm)
   Genes: ((YAR075W or IMD2 [YHR216W]) or IMD3 [YLR432W]) or IMD4 [YML056C]

21. GMP synthase [glutamine-hydrolyzing], EC 6.3.5.2
   L-glutamine_C5H10N2O3 + xanthosine 5'-phosphate_C10H13N4O9P + ATP_C10H16N5O13P3 → diphosphate_H4O7P2 + L-glutamate_C5H9NO4 + GMP_C10H14N5O8P + AMP_C10H14N5O7P  (cytoplasm)
   Genes: GUA1 [YMR217W]

22. Putative inosine-5'-monophosphate dehydrogenase IMD1, EC 1.1.1.205
   NAD(+)_C21H27N7O14P2 + IMP_C10H13N4O8P → NADH_C21H29N7O14P2 + xanthosine 5'-phosphate_C10H13N4O9P  (cytoplasm)
   Genes: YAR073W

23. Amidophosphoribosyltransferase, EC 2.4.2.14
   L-glutamine_C5H10N2O3 + 5-phospho-alpha-D-ribose 1-diphosphate_C5H13O14P3 → diphosphate_H4O7P2 + L-glutamate_C5H9NO4 + 5-phospho-D-ribosylamine_C5H12NO7P  (cytoplasm)
   Genes: ADE4 [YMR300C]

24. Adenylate cyclase, EC 4.6.1.1
   ATP_C10H16N5O13P3 → diphosphate_H4O7P2 + 3',5'-cyclic AMP_C10H12N5O6P  (cytoplasm)
   Genes: CYR1 [YJL005W]

25. 3',5'-cyclic-nucleotide phosphodiesterase 1, EC 3.1.4.17
   3',5'-cyclic AMP_C10H12N5O6P → AMP_C10H14N5O7P  (cytoplasm)
   Genes: PDE1 [YGL248W] or PDE2 [YOR360C]

26. 3',5'-cyclic-nucleotide phosphodiesterase 2, EC 3.1.4.17
   3',5'-cyclic IMP_C10H11N4O7P → IMP_C10H13N4O8P  (cytoplasm)
   Genes: PDE2 [YOR360C]

27. 3',5'-cyclic-nucleotide phosphodiesterase 2, EC 3.1.4.17
   3',5'-cyclic GMP_C10H12N5O7P → GMP_C10H14N5O8P  (cytoplasm)
   Genes: PDE2 [YOR360C]

28. 3',5'-cyclic-nucleotide phosphodiesterase 2, EC 3.1.4.17
   3',5'-cyclic dAMP_C10H12N5O5P → dAMP_C10H14N5O6P  (cytoplasm)
   Genes: PDE2 [YOR360C]

29. 3',5'-cyclic-nucleotide phosphodiesterase 2, EC 3.1.4.17
   3',5'-cyclic CMP_C9H12N3O7P → CMP_C9H14N3O8P  (cytoplasm)
   Genes: PDE2 [YOR360C]

Genes: ADE57, YSA1, APA2, APA1, AMD1, ADE13, ADE4, ADE2, ADE1, ADE6, ADE8, CYR1, PDE2, ADE16, ADE17, ADE12, YAR075W, IMD2, IMD3, IMD4, YAR073W, PDE1, GUK1, GUA1